Peptide metabolism in Staphylococcus aureus M1521
Subsystem of AGORA2 Staphylococcus aureus M1521, a genome-scale metabolic model of Staphylococcus aureus M1521, version 2.01. It holds 18 reactions and 3 genes.

reaction | equation | compartment | EC | gene rule | PMID
Hydrolysis of L-alanyl-L-aspartate | L-alanyl-L-aspartate + Water <=> L-alanine + L-aspartate | cytosol | 3.4.11.23 | UEE_RS11525 or UEE_RS06265 or UEE_RS09520 | -
Hydrolysis of L-alanyl-L-glutamine | L-alanyl-L-glutamine + Water <=> L-alanine + L-glutamine | cytosol | 3.4.11.23 | UEE_RS11525 or UEE_RS06265 or UEE_RS09520 | -
Hydrolysis of L-alanyl-L-glutamate | L-alanyl-L-glutamate + Water <=> L-alanine + L-glutamate | cytosol | 3.4.11.23 | UEE_RS11525 or UEE_RS06265 or UEE_RS09520 | -
Hydrolysis of L-alanylglycine | L-alanylglycine + Water <=> L-alanine + Glycine | cytosol | 3.4.11.23 | UEE_RS11525 or UEE_RS06265 or UEE_RS09520 | -
Hydrolysis of L-alanyl-L-histidine | L-alanyl-L-histidine + Water <=> L-alanine + L-histidine | cytosol | 3.4.11.23 | UEE_RS11525 or UEE_RS06265 or UEE_RS09520 | -
Hydrolysis of L-alanyl-L-leucine | L-alanyl-L-leucine + Water <=> L-alanine + L-leucine | cytosol | 3.4.11.23 | UEE_RS11525 or UEE_RS06265 or UEE_RS09520 | -
Hydrolysis of L-alanyl-L-threonine | L-alanyl-L-threonine + Water <=> L-alanine + L-threonine | cytosol | 3.4.11.23 | UEE_RS11525 or UEE_RS06265 or UEE_RS09520 | -
Hydrolysis of L-methionyl-L-alanine | Water + L-methionyl-L-alanine <=> L-alanine + L-methionine | cytosol | 3.4.11.23 | UEE_RS11525 or UEE_RS06265 or UEE_RS09520 | -
Hydrolysis of Glycyl-L-methionine | Glycyl-L-methionine + Water <=> Glycine + L-methionine | cytosol | 3.4.11.23 | UEE_RS11525 or UEE_RS06265 or UEE_RS09520 | -
Hydrolysis of Glycyl-L-asparagine | Glycyl-L-asparagine + Water <=> L-asparagine + Glycine | cytosol | 3.4.11.23 | UEE_RS11525 or UEE_RS06265 or UEE_RS09520 | -
Hydrolysis of Glycyl-L-aspartate | Glycyl-L-aspartate + Water <=> L-aspartate + Glycine | cytosol | 3.4.11.23 | UEE_RS11525 or UEE_RS06265 or UEE_RS09520 | -
Hydrolysis of Glycyl-L-glutamine | Glycyl-L-glutamine + Water <=> L-glutamine + Glycine | cytosol | 3.4.11.23 | UEE_RS11525 or UEE_RS06265 or UEE_RS09520 | -
Hydrolysis of Glycyl-L-glutamate | Glycyl-L-glutamate + Water <=> L-glutamate + Glycine | cytosol | 3.4.11.23 | UEE_RS11525 or UEE_RS06265 or UEE_RS09520 | -
Hydrolysis of Glycylleucine | Glycylleucine + Water <=> Glycine + L-leucine | cytosol | 3.4.11.2 | UEE_RS11525 or UEE_RS06265 or UEE_RS09520 | -
Hydrolysis of Glycylphenylalanine | Glycylphenylalanine + Water <=> Glycine + L-phenylalanine | cytosol | 3.4.11.2 | UEE_RS11525 or UEE_RS06265 or UEE_RS09520 | -
Hydrolysis of Prolylglycine | Glycylproline + Water <=> Glycine + L-proline | cytosol | 3.4.13.18 | UEE_RS11525 or UEE_RS06265 or UEE_RS09520 | -
Hydrolysis of Glycyl-L-tyrosine | Glycyl-L-tyrosine + Water <=> Glycine + L-tyrosine | cytosol | 3.4.11.23 | UEE_RS11525 or UEE_RS06265 or UEE_RS09520 | -
Gly-Cys aminopeptidase | Gly-Cys + Water => L-cysteine + Glycine | cytosol | - | UEE_RS11525 or UEE_RS06265 or UEE_RS09520 | -

Genes: UEE_RS11525, UEE_RS06265, UEE_RS09520